Cardiolipin Biosynthesis CL(10:0/10:0/15:1(9Z)/25:0) (SMP0002745, PW003543)

Organism: Saccharomyces cerevisiae
Category: Metabolic

Summary
The biosynthesis of cardiolipin (CL) begins in the endoplasmic reticulum. Glycerone phosphate interacts with an NADPH resulting in the release of NADP and glycerol 3-phosphate. Glycerol 3-phosphate reacts with glycerol-3-phosphate O-acyltransferase resulting in the release of 1-acyl-sn-glycerol 3-phosphate (lysophosphatidic acid or LysoPA). The resulting compound reacts with an acyl-CoA via lysophosphatidate acyltransferase, resulting in the release of a phosphatidic acid (PA or 1,2-diacyl-sn-glycerol 3-phosphate). Phosphatidic acid is transported to the mitochondrial outer membrane. Once in, it gets transported into the mitochondrial inner membrane. The phosphatidic acid reacts with cytidine triphosphate through a phosphatidate cytidyltransferase resulting in the release of a CDP-diacylglycerol (CDP-DG). The resulting compound reacts with a glycerol 3-phosphate through a CDP-diacylglycerol-glycerol-3-phosphate 3-phosphatidyltransferase resulting in the release of cytidine monophosphate and phosphatidylglycerophosphate (PGP). PGP reacts with phosphatidylglycerophosphatase GEP4 resulting in the release of phosphatidylglycerol (PG). PG reacts with a CDP-DG through a cardiolipin synthase resulting in the release of CL and cytidine monophosphate. Cardiolipin remodelling begins with the removal of an acyl chain to form 1-monolysocardiolipin (1-MLCL) via the lipase Cld1p. This is followed by the enzyme Taz1p transferring an acyl chain from a phospholipid (e.g. phosphatidylcholine) to reform cardiolipin.

Reactions
1. Hydrogen Ion + Glycerone phosphate + NADPH => NADP + Glycerol 3-phosphate
2. (2E)-Hexadecenoyl-CoA + Glycerol 3-phosphate => Coenzyme A + 1-palmitoylglycerol 3-phosphate; enzyme: Glycerol-3-phosphate O-acyltransferase (GPT2, SCT1)
3. Palmityl-CoA + 1-palmitoylglycerol 3-phosphate => Coenzyme A + PA(10:0/10:0); enzyme: oleoyl-CoA: lysophosphatidate acyltransferase (LOA1, ALE1, TGL4, SLC1, TGL5)
4. Transport: PA(10:0/10:0) [Mitochondrial Outer Membrane] => PA(10:0/10:0) [Inner Membrane]; transporter: Ups1/Mdm35p heterodimer (UPS1, MDM35)
5. Transport: PA(10:0/10:0) [Endoplasmic Reticulum] => PA(10:0/10:0) [Mitochondrial Outer Membrane]; transporter: ERMES COMPLEX (MMM1, MDM12, MDM10, MDM34)
6. Cytidine triphosphate + Hydrogen Ion + PA(10:0/10:0) => CDP-DG(10:0/10:0) + Pyrophosphate; enzyme: Phosphatidate cytidylyltransferase (CDS1, TAM41); EC 2.7.7.41
7. CDP-DG(10:0/10:0) + Glycerol 3-phosphate => Cytidine monophosphate + PGP(10:0/10:0) + Hydrogen Ion; enzyme: CDP-diacylglycerol--glycerol-3-phosphate 3-phosphatidyltransferase (PGS1); EC 2.7.8.5
8. PGP(10:0/10:0) + Water => PG(10:0/10:0) + Phosphate; enzyme: Phosphatidylglycerophosphatase GEP4, mitochondrial (GEP4); EC 3.1.3.27
9. PG(10:0/10:0) + CDP-DG(15:1(9Z)/25:0) => Cytidine monophosphate + Hydrogen Ion + CL(10:0/10:0/15:1(9Z)/25:0); enzyme: Cardiolipin synthase (CMP-forming) (CRD1); EC 2.7.8.41
10. CL(10:0/10:0/15:1(9Z)/25:0) => CL(10:0/10:0/15:1(9Z)/25:0) (the change is not specified)
11. CL(10:0/10:0/15:1(9Z)/25:0) => 1-MLCL(0:0/16:0/16:0/16:0); enzyme: lipase Cldp1 (CENPK1137D_3078)
12. 1-MLCL(0:0/16:0/16:0/16:0) => 2-MLCL(16:0/16:0/16:0/0:0)
13. 2-MLCL(16:0/16:0/16:0/0:0) => 2-MLCL(16:0/16:0/16:0/0:0) (the change is not specified)
14. 2-MLCL(16:0/16:0/16:0/0:0) => CL(10:0/10:0/15:1(9Z)/25:0); enzyme: transacylase Taz1p (CENPK1137D_1833)

Proteins
Glycerol-3-phosphate O-acyltransferase 2 (GPT2, P36148); Glycerol-3-phosphate O-acyltransferase 1 (SCT1, P32784); acyl-CoA:lyso-phospholipid acyltransferase (ALE1, Q08548); Probable 1-acyl-sn-glycerol-3-phosphate acyltransferase (SLC1, P33333); Lipase 4 (TGL4, P36165); Lysophosphatidic acid:oleoyl-CoA acyltransferase 1 (LOA1, Q06508); Lipase 5 (TGL5, Q12043); CDP-diacylglycerol--glycerol-3-phosphate 3-phosphatidyltransferase (PGS1, P25578); Phosphatidate cytidylyltransferase, mitochondrial (TAM41, P53230); Phosphatidylglycerophosphatase GEP4, mitochondrial (GEP4, P38812); Protein UPS1, mitochondrial (UPS1, Q05776); Mitochondrial distribution and morphology protein 34 (MDM34, P53083); Phosphatidate cytidylyltransferase (CDS1, P38221); Mitochondrial distribution and morphology protein 35 (MDM35, O60200); Maintenance of mitochondrial morphology protein 1 (MMM1, P41800); Mitochondrial distribution and morphology protein 10 (MDM10, P18409); Mitochondrial distribution and morphology protein 12 (MDM12, Q92328); Cardiolipin synthase (CMP-forming) (CRD1, Q07560); lipase Cldp1 (CENPK1137D_3078, N1P9W4); transacylase Taz1p (CENPK1137D_1833, N1NWI7)

Metabolites
(2E)-Hexadecenoyl-CoA; 1-MLCL(0:0/16:0/16:0/16:0); 1-palmitoylglycerol 3-phosphate; 2-MLCL(16:0/16:0/16:0/0:0); CDP-DG(10:0/10:0); CDP-DG(15:1(9Z)/25:0); CL(10:0/10:0/15:1(9Z)/25:0); Coenzyme A; Cytidine monophosphate; Cytidine triphosphate; Glycerol 3-phosphate; Glycerone phosphate; Hydrogen Ion; NADP; NADPH; PA(10:0/10:0); PG(10:0/10:0); PGP(10:0/10:0); Palmityl-CoA; Phosphate; Pyrophosphate; Water